iNL895 (YeastsModels): Transport (part 3 of 3)
Organism: Yarrowia lipolytica
520 reactions and 286 genes.
The model file names no subsystems; reactions are grouped by the subsystem or pathway that their identifiers have in BiGG, VMH, KEGG or MetaCyc, so a group may be only a fragment of its pathway.

358. L-serine transport (r_1393)
   H+ [extracellular] + L-serine [extracellular] <-> H+ [cytoplasm] + L-serine [cytoplasm]
   Genes: YALI0C00451g or YALI0E10219g or YALI0B16522g or YALI0C07678g or YALI0B09537g or YALI0D09295g or YALI0F01254g or YALI0C17237g or YALI0F19866g or YALI0E20713g or YALI0C09889g or YALI0B19338g or YALI0B20064g or YALI0B19492g or YALI0B19800g or YALI0D15422g

359. L-serine transport (r_1392)
   L-serine [cytoplasm] <-> L-serine [endoplasmic reticulum]

360. serine transport (r_1494)
   H+ [cytoplasm] + L-serine [cytoplasm] <-> H+ [mitochondrion] + L-serine [mitochondrion]
   Evidence: PMID 18846089

361. L-sorbitol transport (r_1394)
   L-glucitol [extracellular] <-> L-glucitol [cytoplasm]
   Evidence: PMID 18846089

362. L-sorbose transport (r_1395)
   L-sorbose [extracellular] <-> L-sorbose [cytoplasm]
   Evidence: PMID 18846089

363. L-threonine transport (r_1396)
   H+ [extracellular] + L-threonine [extracellular] <-> H+ [cytoplasm] + L-threonine [cytoplasm]
   Genes: YALI0B16522g or YALI0C00451g or YALI0E10219g or YALI0C07678g or YALI0B09537g or YALI0D09295g or YALI0F01254g or YALI0C17237g or YALI0F19866g or YALI0E20713g or YALI0C09889g or YALI0B19338g or YALI0B20064g or YALI0B19492g or YALI0B19800g or YALI0D15422g

364. threonine transport (r_1513)
   H+ [cytoplasm] + L-threonine [cytoplasm] <-> H+ [mitochondrion] + L-threonine [mitochondrion]
   Evidence: PMID 18846089

365. L-tryptophan transport (r_1397)
   H+ [extracellular] + L-tryptophan [extracellular] <-> H+ [cytoplasm] + L-tryptophan [cytoplasm]
   Genes: YALI0B16522g or YALI0C00451g or YALI0E10219g or YALI0C07678g or YALI0B09537g or YALI0D09295g or YALI0F01254g or YALI0C17237g or YALI0F19866g or YALI0E20713g or YALI0C09889g or YALI0B19338g or YALI0B20064g or YALI0B19492g or YALI0B19800g or YALI0D15422g

366. tryptophan transport (r_1519)
   H+ [cytoplasm] + L-tryptophan [cytoplasm] <-> H+ [mitochondrion] + L-tryptophan [mitochondrion]
   Evidence: PMID 18846089

367. L-tyrosine transport (r_1401)
   H+ [extracellular] + L-tyrosine [extracellular] <-> H+ [cytoplasm] + L-tyrosine [cytoplasm]
   Genes: YALI0B16522g or YALI0C00451g or YALI0E10219g or YALI0C07678g or YALI0B09537g or YALI0D09295g or YALI0F01254g or YALI0C17237g or YALI0F19866g or YALI0E20713g or YALI0C09889g or YALI0B19338g or YALI0B20064g or YALI0B19492g or YALI0B19800g or YALI0D15422g

368. L-tyrosine transport (r_1398)
   L-tyrosine [vacuole] <-> L-tyrosine [cytoplasm]
   Genes: YALI0C03608g

369. L-tyrosine transport (r_1399)
   H+ [vacuole] + L-tyrosine [cytoplasm] -> H+ [cytoplasm] + L-tyrosine [vacuole]
   Genes: YALI0F30063g or YALI0E18095g

370. L-tyrosine transport (r_1400)
   H+ [vacuole] + L-tyrosine [vacuole] -> H+ [cytoplasm] + L-tyrosine [cytoplasm]
   Genes: YALI0E10637g

371. tyrosine transport (r_1522)
   H+ [cytoplasm] + L-tyrosine [cytoplasm] <-> H+ [mitochondrion] + L-tyrosine [mitochondrion]
   Evidence: PMID 18846089

372. tyrosine transport (r_1523)
   H+ [cytoplasm] + L-tyrosine [cytoplasm] <-> H+ [peroxisome] + L-tyrosine [peroxisome]
   Evidence: PMID 18846089

373. L-valine transport (r_1402)
   H+ [extracellular] + L-valine [extracellular] <-> H+ [cytoplasm] + L-valine [cytoplasm]
   Genes: YALI0B16522g or YALI0C00451g or YALI0E10219g or YALI0C07678g or YALI0B09537g or YALI0D09295g or YALI0F01254g or YALI0C17237g or YALI0F19866g or YALI0E20713g or YALI0C09889g or YALI0B19338g or YALI0B20064g or YALI0B19492g or YALI0B19800g or YALI0D15422g

374. valine transport (r_1532)
   H+ [cytoplasm] + L-valine [cytoplasm] <-> H+ [mitochondrion] + L-valine [mitochondrion]
   Evidence: PMID 18846089

375. lanosterol transport (r_1403)
   lanosterol [extracellular] <-> lanosterol [cytoplasm]
   Genes: YALI0E14729g or YALI0F17996g or YALI0D25828g or YALI0B02544g or YALI0C20265g or YALI0B12980g

376. maltose transport (r_1407)
   H+ [extracellular] + maltose [extracellular] -> H+ [cytoplasm] + maltose [cytoplasm]
   Genes: YALI0B00396g or YALI0A14212g

377. mannan transport (r_1408)
   mannan [cytoplasm] <-> mannan [endoplasmic reticulum]
   Evidence: PMID 19321003

378. melibiose transport (r_1409)
   H+ [extracellular] + melibiose [extracellular] -> H+ [cytoplasm] + melibiose [cytoplasm]
   Evidence: PMID 18846089

379. N,N'-diformyldityrosine transport (r_1412)
   N,N'-diformyldityrosine [cytoplasm] -> N,N'-diformyldityrosine [extracellular]
   Genes: YALI0C04477g or YALI0A07447g or YALI0F03751g or YALI0F07062g or YALI0E10483g or YALI0B17776g or YALI0D20834g or YALI0D17974g or YALI0F13981g or YALI0F29711g or YALI0A11605g or YALI0E27159g or YALI0C07722g or YALI0D24651g or YALI0A00528g or YALI0C10670g or YALI0F03795g or YALI0B08448g or YALI0D22000g or YALI0C00847g or YALI0B21142g or YALI0A17534g or YALI0D20064g or YALI0C17105g or YALI0E21241g or YALI0A18920g or YALI0A15576g or YALI0F13739g or YALI0F25597g or YALI0F08063g or YALI0F02959g or YALI0C04499g

380. NAD transport (r_1413)
   NAD [cytoplasm] <-> NAD [mitochondrion]
   Genes: YALI0E16478g

381. NAD transport (r_1414)
   dAMP [cytoplasm] + NAD [cytoplasm] <-> dAMP [mitochondrion] + NAD [mitochondrion]
   Genes: YALI0E16478g

382. NAD transport (r_1415)
   AMP [cytoplasm] + NAD [cytoplasm] <-> AMP [mitochondrion] + NAD [mitochondrion]
   Genes: YALI0E16478g

383. NAD transport (r_1416)
   dGMP [cytoplasm] + NAD [cytoplasm] <-> dGMP [mitochondrion] + NAD [mitochondrion]
   Genes: YALI0E16478g

384. NAD transport (r_1418)
   deamido-NAD(+) [cytoplasm] + NAD [cytoplasm] <-> deamido-NAD(+) [mitochondrion] + NAD [mitochondrion]
   Genes: YALI0E16478g

385. NAD transport (r_1419)
   NAD [nucleus] <-> NAD [cytoplasm]
   Evidence: PMID 18846089

386. NAD transport (r_1420)
   NAD [cytoplasm] <-> NAD [endoplasmic reticulum]

387. NADH transport (r_1421)
   NADH [cytoplasm] <-> NADH [endoplasmic reticulum]

388. NADP transport (r_1422)
   NADP(+) [cytoplasm] <-> NADP(+) [extracellular]
   Evidence: PMID 18846089

389. NADP(+) transport (r_1423)
   NADP(+) [cytoplasm] <-> NADP(+) [endoplasmic reticulum]

390. NADPH transport (r_1424)
   NADPH [cytoplasm] <-> NADPH [endoplasmic reticulum]

391. NH3 transport (r_1425)
   ammonium [cytoplasm] <-> ammonium [mitochondrion]
   Evidence: PMID 18846089

392. nicotinamide diffusion (r_1426)
   nicotinamide [cytoplasm] <-> nicotinamide [nucleus]

393. nicotinate transport (r_1427)
   nicotinate [extracellular] <-> nicotinate [cytoplasm]
   Genes: YALI0F21109g or YALI0E27247g or YALI0F19536g or YALI0C08569g or YALI0D10043g or YALI0F28193g or YALI0E20273g or YALI0D12100g or YALI0C02783g or YALI0E20471g or YALI0F05984g or YALI0F28369g

394. NMN transport (r_1431)
   H+ [extracellular] + NMN [extracellular] -> H+ [cytoplasm] + NMN [cytoplasm]
   Evidence: PMID 18846089

395. NMN transport (r_1428)
   H+ [cytoplasm] + NMN [cytoplasm] <-> H+ [mitochondrion] + NMN [mitochondrion]
   Evidence: PMID 19321003

396. NMN transport (r_1429)
   H+ [cytoplasm] + NMN [cytoplasm] <-> H+ [nucleus] + NMN [nucleus]

397. NMN transport (r_1430)
   H+ [cytoplasm] + NMN [cytoplasm] <-> H+ [peroxisome] + NMN [peroxisome]
   Evidence: PMID 18846089

398. O2 transport (r_1433)
   oxygen [cytoplasm] <-> oxygen [endoplasmic reticulum]
   Evidence: PMID 18846089

399. O2 transport (r_1434)
   oxygen [cytoplasm] <-> oxygen [mitochondrion]
   Evidence: PMID 18846089

400. O2 transport (r_1435)
   oxygen [extracellular] <-> oxygen [cytoplasm]
   Evidence: PMID 18846089

401. O2 transport (r_1436)
   oxygen [cytoplasm] <-> oxygen [peroxisome]

402. octadecanoate (n-C18:0) transport (r_1438)
   stearate [extracellular] -> stearate [cytoplasm]
   Evidence: PMID 18846089

403. octadecanoate (n-C18:0) transport (r_1437)
   stearate [cytoplasm] <-> stearate [peroxisome]
   Genes: YALI0A06655g

404. octadecenoate (n-C18:1) transport (r_1439)
   oleate [extracellular] -> oleate [cytoplasm]
   Evidence: PMID 18846089

405. octadecynoate (n-C18:2) transport (r_1440)
   linoleic acid [extracellular] -> linoleic acid [cytoplasm]
   Evidence: PMID 18846089

406. ornithine transport (r_1441)
   H+ [cytoplasm] + ornithine [mitochondrion] <-> H+ [mitochondrion] + ornithine [cytoplasm]
   Genes: YALI0D06798g

407. orntithine transport (r_1442)
   H+ [extracellular] + ornithine [extracellular] <-> H+ [cytoplasm] + ornithine [cytoplasm]
   Genes: YALI0B16522g or YALI0C00451g or YALI0E10219g or YALI0C07678g or YALI0B09537g or YALI0D09295g or YALI0F01254g or YALI0C17237g or YALI0F19866g or YALI0E20713g or YALI0C09889g or YALI0B19338g or YALI0B20064g or YALI0B19492g or YALI0B19800g or YALI0D15422g

408. oxaloacetate transport (r_1443)
   oxaloacetate(2-) [cytoplasm] <-> oxaloacetate(2-) [extracellular]
   Evidence: PMID 18846089

409. oxaloacetate transport (r_1444)
   H+ [cytoplasm] + oxaloacetate(2-) [cytoplasm] <-> H+ [mitochondrion] + oxaloacetate(2-) [mitochondrion]
   Genes: YALI0E04048g

410. oxidized glutathione uniport (r_1445)
   glutathione disulfide [extracellular] -> glutathione disulfide [cytoplasm]
   Evidence: PMID 18846089

411. oxidized thioredoxin transport (r_1446)
   YLR043C disulphide [cytoplasm] <-> YLR043C disulphide [peroxisome]
   Evidence: PMID 18846089

412. palmitoyl-CoA transport (r_1447)
   palmitoyl-CoA [cytoplasm] <-> palmitoyl-CoA [endoplasmic reticulum]

413. palmitoylated protein insertion (r_1448)
   palmitoylated protein [cytoplasm] <-> palmitoylated protein [cell envelope]
   Evidence: PMID 12370247

414. panthetheine 4'-phosphate transport (r_1449)
   pantetheine 4'-phosphate [cytoplasm] <-> pantetheine 4'-phosphate [mitochondrion]
   Evidence: PMID 18846089

415. pantothenate transport (r_1450)
   (R)-pantoate [cytoplasm] <-> (R)-pantoate [mitochondrion]
   Evidence: PMID 18846089

416. pantothenate transport (r_1451)
   (R)-pantothenate [extracellular] + H+ [extracellular] <-> (R)-pantothenate [cytoplasm] + H+ [cytoplasm]
   Genes: YALI0F06842g

417. PAP uniport (r_1452)
   adenosine 3',5'-bismonophosphate [extracellular] <-> adenosine 3',5'-bismonophosphate [cytoplasm]
   Evidence: PMID 18846089

418. adenosine 3',5'-bisphosphate transport (r_1145)
   adenosine 3',5'-bismonophosphate [cytoplasm] <-> adenosine 3',5'-bismonophosphate [mitochondrion]
   Evidence: PMID 18846089

419. pentaprenyl diphosphate transport (r_1453)
   pentaprenyl diphosphate [cytoplasm] <-> pentaprenyl diphosphate [mitochondrion]
   Evidence: PMID 11583838

420. phenethyl acetate transport (r_1454)
   phenethyl acetate [cytoplasm] -> phenethyl acetate [extracellular]
   Evidence: PMID 10653746

421. phenylacetaldehyde transport (r_1455)
   phenylacetaldehyde [cytoplasm] <-> phenylacetaldehyde [extracellular]
   Evidence: PMID 18846089

422. phenylacetaldehyde transport (r_1456)
   phenylacetaldehyde [cytoplasm] <-> phenylacetaldehyde [mitochondrion]
   Evidence: PMID 18846089

423. phosphate transport (r_1458)
   H+ [cytoplasm] + phosphate [cytoplasm] <-> H+ [nucleus] + phosphate [nucleus]
   Evidence: PMID 19321003

424. phosphate transport (r_1459)
   H+ [cytoplasm] + phosphate [cytoplasm] <-> H+ [peroxisome] + phosphate [peroxisome]
   Evidence: PMID 18846089

425. phosphate transport (r_1461)
   H+ [extracellular] + phosphate [extracellular] <-> H+ [cytoplasm] + phosphate [cytoplasm]
   Genes: YALI0E23859g or YALI0E31064g or YALI0D08382g or YALI0A15125g or YALI0A21307g

426. phosphate transport (r_1462)
   H+ [cytoplasm] + phosphate [cytoplasm] <-> H+ [mitochondrion] + phosphate [mitochondrion]
   Genes: YALI0F14223g or YALI0C05753g

427. phosphate transport (r_1463)
   H+ [cytoplasm] + phosphate [cytoplasm] <-> H+ [vacuole] + phosphate [vacuole]
   Evidence: PMID 18846089

428. phosphatidylethanolamine transport (r_1471)
   phosphatidylethanolamine [cytoplasm] <-> phosphatidylethanolamine [mitochondrion]
   Evidence: PMID 19321003

429. phosphatidylethanolamine vacuolar transport (r_1472)
   phosphatidylethanolamine [cytoplasm] <-> phosphatidylethanolamine [vacuole]
   Evidence: PMID 19321003

430. phospholipid translocation (r_1475)
   phospholipid [extracellular] <-> phospholipid [cytoplasm]
   Genes: YALI0F02475g

431. potassium transport (r_1476)
   H+ [extracellular] + potassium [extracellular] <-> H+ [cytoplasm] + potassium [cytoplasm]
   Genes: YALI0B17864g

432. protoporphyrinogen IX transport (r_1477)
   protoporphyrinogen [cytoplasm] <-> protoporphyrinogen [mitochondrion]
   Evidence: PMID 18846089

433. PRPP transport (r_1478)
   PRPP [cytoplasm] <-> PRPP [mitochondrion]
   Evidence: PMID 18846089

434. pyridoxine symport (r_1481)
   H+ [extracellular] + pyridoxine [extracellular] <-> H+ [cytoplasm] + pyridoxine [cytoplasm]
   Genes: YALI0D07392g

435. pyruvate transport (r_1484)
   H+ [extracellular] + pyruvate [extracellular] -> H+ [cytoplasm] + pyruvate [cytoplasm]
   Genes: YALI0C21406g or YALI0B19470g or YALI0C15488g or YALI0D24607g or YALI0E32901g or YALI0D20108g

436. quinolinate transport (r_1485)
   quinolinate(2-) [cytoplasm] <-> quinolinate(2-) [mitochondrion]
   Evidence: PMID 18846089

437. reduced thioredoxin transport (r_1486)
   TRX1 [cytoplasm] <-> TRX1 [peroxisome]
   Genes: YALI0F01496g or YALI0E23540g
   Evidence: PMID 18846089

438. riboflavin transport (r_1488)
   H+ [extracellular] + riboflavin [extracellular] -> H+ [cytoplasm] + riboflavin [cytoplasm]
   Evidence: PMID 18846089

439. riboflavin transport (r_1487)
   riboflavin [cytoplasm] <-> riboflavin [mitochondrion]
   Evidence: PMID 18846089

440. ribose transporter (r_1489)
   D-ribose [extracellular] + H+ [extracellular] -> D-ribose [cytoplasm] + H+ [cytoplasm]
   Evidence: PMID 18846089

441. S-adenosyl-L-homocysteine transport (r_1490)
   S-adenosyl-L-homocysteine [cytoplasm] <-> S-adenosyl-L-homocysteine [mitochondrion]
   Evidence: PMID 18846089

442. S-adenosyl-L-methionine transport (r_1491)
   H+ [extracellular] + S-adenosyl-L-methionine [extracellular] -> H+ [cytoplasm] + S-adenosyl-L-methionine [cytoplasm]
   Genes: YALI0B16522g or YALI0C00451g or YALI0E10219g or YALI0C07678g or YALI0B09537g or YALI0D09295g or YALI0F01254g or YALI0C17237g or YALI0F19866g or YALI0E20713g or YALI0C09889g or YALI0B19338g or YALI0B20064g or YALI0B19492g or YALI0B19800g or YALI0D15422g

443. S-adenosyl-L-methionine transport (r_1492)
   S-adenosyl-L-methionine [cytoplasm] <-> S-adenosyl-L-methionine [mitochondrion]
   Genes: YALI0C19195g

444. S-methylmethionine permease (r_1493)
   H+ [extracellular] + S-methyl-L-methionine [extracellular] -> H+ [cytoplasm] + S-methyl-L-methionine [cytoplasm]
   Genes: YALI0B16522g or YALI0C00451g or YALI0E10219g or YALI0C07678g or YALI0B09537g or YALI0D09295g or YALI0F01254g or YALI0C17237g or YALI0F19866g or YALI0E20713g or YALI0C09889g or YALI0B19338g or YALI0B20064g or YALI0B19492g or YALI0B19800g or YALI0D15422g

445. sn-glycerol 3-phosphate transport (r_1496)
   glycerol 3-phosphate [cytoplasm] <-> glycerol 3-phosphate [endoplasmic reticulum]

446. sodium proton antiporter (r_1497)
   H+ [extracellular] + sodium [cytoplasm] <-> H+ [cytoplasm] + sodium [extracellular]
   Genes: YALI0C00759g

447. squalene transport (r_1501)
   squalene [cytoplasm] <-> squalene [endoplasmic reticulum]
   Evidence: PMID 18846089

448. squalene-2,3-epoxide transport (r_1502)
   (S)-2,3-epoxysqualene [endoplasmic reticulum] <-> (S)-2,3-epoxysqualene [cytoplasm]
   Evidence: PMID 18846089

449. succinate transport (r_1503)
   H+ [extracellular] + succinate [extracellular] <-> H+ [cytoplasm] + succinate [cytoplasm]
   Evidence: PMID 18846089

450. succinate transport (r_1504)
   phosphate [mitochondrion] + succinate [cytoplasm] -> phosphate [cytoplasm] + succinate [mitochondrion]
   Genes: YALI0B03344g

451. succinate-fumarate transport (r_1505)
   fumarate [mitochondrion] + succinate [cytoplasm] -> fumarate [cytoplasm] + succinate [mitochondrion]
   Genes: YALI0E34672g

452. sucrose transport (r_1506)
   H+ [extracellular] + sucrose [extracellular] -> H+ [cytoplasm] + sucrose [cytoplasm]
   Evidence: PMID 19321003

453. sulfate uniport (r_1507)
   sulphate [extracellular] -> sulphate [cytoplasm]
   Genes: YALI0B17930g

454. sulfite transport (r_1508)
   sulphite [cytoplasm] -> sulphite [extracellular]
   Genes: YALI0E24167g

455. taurine transport (r_1509)
   taurine [cytoplasm] <-> taurine [extracellular]
   Evidence: PMID 8293962

456. tetracosanoyl-CoA transport (r_1510)
   tetracosanoyl-CoA [cytoplasm] <-> tetracosanoyl-CoA [endoplasmic reticulum]

457. thiamine diphosphate transport (r_1511)
   thiamine(1+) diphosphate(1-) [cytoplasm] -> thiamine(1+) diphosphate(1-) [mitochondrion]
   Genes: YALI0F20262g

458. thiamine transport (r_1512)
   H+ [extracellular] + thiamine(1+) [extracellular] -> H+ [cytoplasm] + thiamine(1+) [cytoplasm]
   Genes: YALI0D19756g

459. thymidine transport (r_1514)
   H+ [extracellular] + thymidine [extracellular] -> H+ [cytoplasm] + thymidine [cytoplasm]
   Evidence: PMID 18846089

460. thymine transport (r_1515)
   H+ [extracellular] + thymine [cytoplasm] <-> H+ [cytoplasm] + thymine [extracellular]
   Evidence: PMID 18846089

461. trans-4-hydroxy-L-proline transport (r_1516)
   trans-4-hydroxy-L-proline [cytoplasm] <-> trans-4-hydroxy-L-proline [mitochondrion]
   Evidence: PMID 18846089

462. trehalose transporter (r_1517)
   alpha,alpha-trehalose [extracellular] + H+ [extracellular] -> alpha,alpha-trehalose [cytoplasm] + H+ [cytoplasm]
   Evidence: PMID 18846089

463. trehalose vacuolar transport (r_1518)
   alpha,alpha-trehalose [cytoplasm] + H+ [cytoplasm] <-> alpha,alpha-trehalose [vacuole] + H+ [vacuole]
   Evidence: PMID 18846089

464. tryptophol transport (r_1520)
   tryptophol [cytoplasm] <-> tryptophol [extracellular]
   Evidence: PMID 18846089

465. tryptophol transport (r_1521)
   tryptophol [cytoplasm] <-> tryptophol [mitochondrion]
   Evidence: PMID 18846089

466. UDPgalactose transport (r_1524)
   UDP-D-galactose [cytoplasm] -> UDP-D-galactose [Golgi]
   Genes: YALI0E22957g

467. uracil transport (r_1527)
   H+ [extracellular] + uracil [extracellular] -> H+ [cytoplasm] + uracil [cytoplasm]
   Genes: YALI0D05621g

468. urea transport (r_1528)
   2 H+ [extracellular] + urea [extracellular] <-> 2 H+ [cytoplasm] + urea [cytoplasm]
   Genes: YALI0C15807g or YALI0B04202g

469. uridine transport (r_1529)
   H+ [extracellular] + uridine [extracellular] -> H+ [cytoplasm] + uridine [cytoplasm]
   Genes: YALI0D05621g

470. UTP transport (r_1530)
   UTP [cytoplasm] <-> UTP [mitochondrion]
   Genes: YALI0F05500g

471. xanthine transport (r_1533)
   9H-xanthine [extracellular] <-> 9H-xanthine [cytoplasm]
   Evidence: PMID 18846089

472. xanthosine transport (r_1534)
   H+ [extracellular] + xanthosine [extracellular] -> H+ [cytoplasm] + xanthosine [cytoplasm]
   Evidence: PMID 18846089

473. xylitol transport (r_1535)
   xylitol [extracellular] <-> xylitol [cytoplasm]
   Evidence: PMID 18846089

474. zymosterol transport (r_1536)
   zymosterol [extracellular] <-> zymosterol [cell envelope]
   Genes: YALI0E14729g or YALI0F17996g or YALI0D25828g or YALI0B02544g or YALI0C20265g or YALI0B12980g

475. zymosterol transport (r_1537)
   zymosterol [cell envelope] <-> zymosterol [cytoplasm]

476. zymosterol transport (r_1538)
   zymosterol [cytoplasm] <-> zymosterol [endoplasmic reticulum]
   Evidence: PMID 17434796

477. spermine transport (r_16_cl)
   H+ [cytoplasm] + spermine [extracellular] <-> H+ [extracellular] + spermine [cytoplasm]
   Genes: YALI0A07447g or YALI0F03751g or YALI0C04477g or YALI0F07062g or YALI0E10483g or YALI0B17776g or YALI0D20834g or YALI0D17974g or YALI0F13981g or YALI0F29711g or YALI0A11605g or YALI0E27159g or YALI0C07722g or YALI0D24651g or YALI0A00528g or YALI0C10670g or YALI0F03795g or YALI0B08448g or YALI0D22000g or YALI0C00847g or YALI0B21142g or YALI0A17534g or YALI0D20064g or YALI0C17105g or YALI0E21241g or YALI0A18920g or YALI0A15576g or YALI0F13739g or YALI0F25597g or YALI0F08063g or YALI0F02959g or YALI0C04499g

478. spermine transport (r_17_cl)
   H+ [vacuole] + spermine [cytoplasm] <-> H+ [cytoplasm] + spermine [vacuole]
   Genes: YALI0A07447g or YALI0F03751g or YALI0C04477g or YALI0F07062g or YALI0E10483g or YALI0B17776g or YALI0D20834g or YALI0D17974g or YALI0F13981g or YALI0F29711g or YALI0A11605g or YALI0E27159g or YALI0C07722g or YALI0D24651g or YALI0A00528g or YALI0C10670g or YALI0F03795g or YALI0B08448g or YALI0D22000g or YALI0C00847g or YALI0B21142g or YALI0A17534g or YALI0D20064g or YALI0C17105g or YALI0E21241g or YALI0A18920g or YALI0A15576g or YALI0F13739g or YALI0F25597g or YALI0F08063g or YALI0F02959g or YALI0C04499g

479. H+ exchange (r_77_exchange)
   H+ [boundary] <-> H+ [extracellular]

480. water exchange (r_162_exchange)
   H2O [boundary] <-> H2O [extracellular]

481. V-ATPase, Golgi (r_1_bb)
   ATP [Golgi] + 2 H+ [Golgi] + H2O [Golgi] -> ADP [Golgi] + 3 H+ [cytoplasm] + phosphate [Golgi]
   Genes: YALI0A11143g and YALI0E11355g and YALI0D00583g and YALI0E08617g and YALI0A09900g and YALI0F15631g and YALI0E16192g and YALI0F24475g and YALI0F16181g and YALI0E31471g and YALI0E27346g and (YALI0E09933g or YALI0F31119g) and YALI0F09405g

482. V-ATPase, vacuole (r_2_bb)
   ATP [vacuole] + 2 H+ [vacuole] + H2O [vacuole] -> ADP [vacuole] + 3 H+ [cytoplasm] + phosphate [vacuole]
   Genes: YALI0A11143g and YALI0E11355g and YALI0D00583g and YALI0E08617g and YALI0A09900g and YALI0F15631g and YALI0E16192g and YALI0F24475g and YALI0F16181g and YALI0E31471g and YALI0E27346g and (YALI0E09933g or YALI0F31119g) and YALI0F09405g

483. 5-formyltetrahydrofolic acid transport (r_004_xxx)
   5-formyltetrahydrofolic acid [extracellular] <-> 5-formyltetrahydrofolic acid [cytoplasm]
   Evidence: PMID 8573145

484. folic acid transport (r_006_xxx)
   folic acid [extracellular] <-> folic acid [cytoplasm]
   Evidence: PMID 15215118

485. (R)-mevalonate transport (r_008_xxx)
   (R)-mevalonate [extracellular] <-> (R)-mevalonate [cytoplasm]
   Evidence: PMID 15215118

486. glucose transport (r_017_xxx)
   D-glucose [extracellular] <-> D-glucose [cytoplasm]
   Genes: YALI0D01111g or YALI0D18876g or YALI0D00132g or YALI0B01342g or YALI0E23287g or YALI0B00396g or YALI0A01958g or YALI0A08998g or YALI0F23903g or YALI0C16522g or YALI0C06424g or YALI0D00363g or YALI0F06776g or YALI0F19184g or YALI0E20427g or YALI0A14212g or YALI0F25553g or YALI0C04730g or YALI0F18084g or YALI0B06391g or YALI0B21230g or YALI0C08943g or YALI0B17138g

487. glucose transport (r_1294)
   D-glucose [cytoplasm] <-> D-glucose [vacuole]
   Evidence: PMID 18846089

488. decane transport (r_2001)
   decane [extracellular] <-> decane [cytoplasm]

489. hexadecane transport (r_2004)
   hexadecane [extracellular] <-> hexadecane [cytoplasm]

490. 1-acylglycerophosphocholine transport (r_2007)
   1-acylglycerophosphocholine [mitochondrion] <-> 1-acylglycerophosphocholine [cytoplasm]

491. butyrate transport (r_2013)
   butyrate [extracellular] <-> butyrate [cytoplasm]

492. butyrate perox. transport (r_2014)
   butyrate [cytoplasm] <-> butyrate [peroxisome]
   Genes: YALI0C04092g

493. 1-phosphatidylinositol-3-phosphate 5-kinase (r_0011)
   1-phosphatidyl-1D-myo-inositol 3-phosphate [cell envelope] + ATP [cytoplasm] -> 1-phosphatidyl-1D-myo-inositol 3,5-bisphosphate [cell envelope] + ADP [cytoplasm]
   Genes: YALI0E29161g

494. polyphosphatidylinositol phosphatase (r_0904)
   1-phosphatidyl-1D-myo-inositol 3,5-bisphosphate [cell envelope] + H2O [cytoplasm] <-> 1-phosphatidyl-1D-myo-inositol 3-phosphate [cell envelope] + 2 H+ [cell envelope] + phosphate [cytoplasm]
   Genes: YALI0D06413g

495. deoxyhypusine synthase, cytosolic/mitochondrial (r_0363)
   spermidine [cytoplasm] + ubiquinone-6 [mitochondrion] + H2O [cytoplasm] -> 4-aminobutanal [cytoplasm] + trimethylenediamine [cytoplasm] + ubiquinol-6 [mitochondrion]
   Genes: YALI0B00726g

496. 4-aminobutanal transport (r_1123)
   4-aminobutanal [cytoplasm] <-> 4-aminobutanal [mitochondrion]
   Evidence: PMID 18846089

497. OSH1 cytoplasm to plasma membrane (r_0795)
   SWH1:oxysterol [cytoplasm] <-> oxysterol [cell envelope] + SWH1 [cytoplasm]
   Genes: YALI0F16940g
   Evidence: PMID 17434796

498. OSH2 cytoplasm to plasma membrane (r_0797)
   OSH2:oxysterol [cytoplasm] <-> oxysterol [cell envelope] + OSH2 [cytoplasm]
   Genes: YALI0F16940g
   Evidence: PMID 17434796

499. OSH3 cytoplasm to plasma membrane (r_0799)
   OSH3:oxysterol [cytoplasm] <-> oxysterol [cell envelope] + OSH3 [cytoplasm]
   Genes: YALI0E22781g
   Evidence: PMID 17434796

500. OSH5 cytoplasm to plasma membrane (r_0802)
   KES1:oxysterol [cytoplasm] <-> oxysterol [cell envelope] + KES1 [cytoplasm]
   Genes: YALI0C11693g
   Evidence: PMID 17434796

501. OSH4 endoplasmic reticulum to cytoplasm (r_0801)
   oxysterol [endoplasmic reticulum] + KES1 [cytoplasm] <-> KES1:oxysterol [cytoplasm]
   Genes: YALI0C11693g
   Evidence: PMID 17434796

502. OSH3 endoplasmic reticulum to cytoplasm (r_0800)
   oxysterol [endoplasmic reticulum] + OSH3 [cytoplasm] <-> OSH3:oxysterol [cytoplasm]
   Genes: YALI0E22781g
   Evidence: PMID 17434796

503. OSH2 endoplasmic reticulum to cytoplasm (r_0798)
   oxysterol [endoplasmic reticulum] + OSH2 [cytoplasm] <-> OSH2:oxysterol [cytoplasm]
   Genes: YALI0F16940g
   Evidence: PMID 17434796

504. OSH1 endoplasmic reticulum to cytoplasm (r_0796)
   oxysterol [endoplasmic reticulum] + SWH1 [cytoplasm] <-> SWH1:oxysterol [cytoplasm]
   Genes: YALI0F16940g
   Evidence: PMID 17434796

505. DNF1 flippase (r_1229)
   phosphatidyl-L-serine [cytoplasm] <-> phosphatidyl-L-serine [cell envelope]
   Genes: YALI0C00495g

506. DNF3 flippase (r_1233)
   phosphatidyl-L-serine [Golgi] <-> phosphatidyl-L-serine [cytoplasm]
   Genes: YALI0E04169g

507. phosphatidyl-L-serine transport (r_1467)
   phosphatidyl-L-serine [cytoplasm] <-> phosphatidyl-L-serine [Golgi]
   Evidence: PMID 19321003

508. phosphatidyl-L-serine transport (r_1468)
   phosphatidyl-L-serine [cytoplasm] <-> phosphatidyl-L-serine [mitochondrion]
   Evidence: PMID 19321003

509. phosphatidyl-L-serine transport (r_1469)
   phosphatidyl-L-serine [cytoplasm] <-> phosphatidyl-L-serine [vacuole]
   Evidence: PMID 19321003

510. glycerol transport via channel (r_1299)
   glycerol [cytoplasm] <-> glycerol [extracellular]
   Genes: YALI0F00462g

511. glycerol transport (r_24_cl)
   glycerol [extracellular] + H+ [extracellular] <-> glycerol [cytoplasm] + H+ [cytoplasm]
   Genes: YALI0A08998g or YALI0D01111g or YALI0C04730g or YALI0F25553g or YALI0B17138g or YALI0C16522g

512. putrescine excretion (r_1479)
   putrescine [cytoplasm] -> putrescine [extracellular]
   Genes: YALI0F01078g or YALI0A19558g or YALI0E07205g or YALI0D17688g or YALI0A03135g or YALI0D00495g or YALI0E18139g or YALI0A07579g

513. putrescine transport (r_18_cl)
   H+ [cytoplasm] + putrescine [extracellular] <-> H+ [extracellular] + putrescine [cytoplasm]
   Genes: YALI0A07447g or YALI0F03751g or YALI0C04477g or YALI0F07062g or YALI0E10483g or YALI0B17776g or YALI0D20834g or YALI0D17974g or YALI0F13981g or YALI0F29711g or YALI0A11605g or YALI0E27159g or YALI0C07722g or YALI0D24651g or YALI0A00528g or YALI0C10670g or YALI0F03795g or YALI0B08448g or YALI0D22000g or YALI0C00847g or YALI0B21142g or YALI0A17534g or YALI0D20064g or YALI0C17105g or YALI0E21241g or YALI0A18920g or YALI0A15576g or YALI0F13739g or YALI0F25597g or YALI0F08063g or YALI0F02959g or YALI0C04499g

514. putrescine transport (r_19_cl)
   H+ [vacuole] + putrescine [cytoplasm] <-> H+ [cytoplasm] + putrescine [vacuole]
   Genes: YALI0A07447g or YALI0F03751g or YALI0C04477g or YALI0F07062g or YALI0E10483g or YALI0B17776g or YALI0D20834g or YALI0D17974g or YALI0F13981g or YALI0F29711g or YALI0A11605g or YALI0E27159g or YALI0C07722g or YALI0D24651g or YALI0A00528g or YALI0C10670g or YALI0F03795g or YALI0B08448g or YALI0D22000g or YALI0C00847g or YALI0B21142g or YALI0A17534g or YALI0D20064g or YALI0C17105g or YALI0E21241g or YALI0A18920g or YALI0A15576g or YALI0F13739g or YALI0F25597g or YALI0F08063g or YALI0F02959g or YALI0C04499g

515. spermidine excretion (r_1498)
   spermidine [cytoplasm] -> spermidine [extracellular]
   Genes: YALI0F01078g or YALI0A19558g or YALI0E07205g or YALI0D17688g or YALI0A03135g or YALI0D00495g or YALI0E18139g or YALI0A07579g

516. spermidine transport (r_20_cl)
   H+ [cytoplasm] + spermidine [extracellular] <-> H+ [extracellular] + spermidine [cytoplasm]
   Genes: YALI0A07447g or YALI0F03751g or YALI0C15807g or YALI0B04202g or YALI0E10219g or YALI0C00451g or YALI0C07678g or YALI0B09537g or YALI0D09295g or YALI0F01254g or YALI0E20713g or YALI0B19338g or YALI0B20064g or YALI0D15422g or YALI0B16522g or YALI0B19492g or YALI0F19866g or YALI0C09889g or YALI0B19800g or YALI0C17237g or YALI0C04477g or YALI0F07062g or YALI0E10483g or YALI0B17776g or YALI0D20834g or YALI0D17974g or YALI0F13981g or YALI0F29711g or YALI0A11605g or YALI0E27159g or YALI0C07722g or YALI0D24651g or YALI0A00528g or YALI0C10670g or YALI0F03795g or YALI0B08448g or YALI0D22000g or YALI0C00847g or YALI0B21142g or YALI0A17534g or YALI0D20064g or YALI0C17105g or YALI0E21241g or YALI0A18920g or YALI0A15576g or YALI0F13739g or YALI0F25597g or YALI0F08063g or YALI0F02959g or YALI0C04499g

517. spermidine transport (r_21_cl)
   H+ [vacuole] + spermidine [cytoplasm] <-> H+ [cytoplasm] + spermidine [vacuole]
   Genes: YALI0A07447g or YALI0F03751g or YALI0C04477g or YALI0F07062g or YALI0E10483g or YALI0B17776g or YALI0D20834g or YALI0D17974g or YALI0F13981g or YALI0F29711g or YALI0A11605g or YALI0E27159g or YALI0C07722g or YALI0D24651g or YALI0A00528g or YALI0C10670g or YALI0F03795g or YALI0B08448g or YALI0D22000g or YALI0C00847g or YALI0B21142g or YALI0A17534g or YALI0D20064g or YALI0C17105g or YALI0E21241g or YALI0A18920g or YALI0A15576g or YALI0F13739g or YALI0F25597g or YALI0F08063g or YALI0F02959g or YALI0C04499g

518. UMP transport (r_1525)
   UMP [cytoplasm] <-> UMP [nucleus]
   Evidence: PMID 18846089

519. UMP transport (r_1526)
   UMP [cytoplasm] <-> UMP [mitochondrion]
   Genes: YALI0F05500g

520. UTP/UMP antiport (r_1531)
   2 H+ [cytoplasm] + UMP [mitochondrion] + UTP [cytoplasm] -> 2 H+ [mitochondrion] + UMP [cytoplasm] + UTP [mitochondrion]
   Genes: YALI0F05500g